Nicotinate and nicotinamide metabolism in Homo sapiens
Subsystem of ecModel_batch (SysBioChalmers/EnzymeConstrained_humanModels), a genome-scale metabolic model of Homo sapiens. It holds 82 reactions and 34 genes.

1. (arm)
   isocitrate + NADP+ → pmet_HMR_0712  (peroxisome)
   Genes: IDH1 or IDH2

2. (No1)
   4.7646e-06 prot_O75874 [extracellular] + pmet_HMR_0712 [peroxisome] → AKG [peroxisome] + CO2 [peroxisome] + NADPH [peroxisome]
   Genes: IDH1

3. (No2)
   4.7646e-06 prot_P48735 [extracellular] + pmet_HMR_0712 [peroxisome] → AKG [peroxisome] + CO2 [peroxisome] + NADPH [peroxisome]
   Genes: IDH2

4. (No1)
   3-hydroxyanthranilate [cytosol] + O2 [cytosol] + 1.1111e-05 prot_P46952 [extracellular] → 2-amino-3-carboxymuconate semialdehyde [cytosol] + H+ [cytosol]
   Genes: HAAO

5. (No1)
   H2O [cytosol] + NAD+ [cytosol] + 1.6633 prot_Q9BQG2 [extracellular] → AMP [cytosol] + 2 H+ [cytosol] + nicotinamide D-ribonucleotide [cytosol]
   Genes: NUDT12

6. (No1)
   nicotinamide D-ribonucleotide [cytosol] + PPi [cytosol] + 0.0064152 prot_P43490 [extracellular] → H+ [cytosol] + nicotinamide [cytosol] + PRPP [cytosol]
   Genes: NAMPT

7. (No1)
   nicotinamide [cytosol] + SAM [cytosol] + 0.00027233 prot_P40261 [extracellular] → 1-methylnicotinamide [cytosol] + SAH [cytosol]
   Genes: NNMT

8. (No1)
   H+ [cytosol] + nicotinamide [cytosol] + ribose-1-phosphate [cytosol] + 2.5253e-06 prot_P00491 [extracellular] → nicotinamide ribonucleoside [cytosol] + Pi [cytosol]
   Genes: PNP

9. (No1)
   ATP [cytosol] + nicotinamide ribonucleoside [cytosol] + 0.0001634 prot_Q9NWW6 [extracellular] → ADP [cytosol] + H+ [cytosol] + nicotinamide D-ribonucleotide [cytosol]
   Genes: NMRK1

10. (arm)
   H2O + nicotinamide D-ribonucleotide → pmet_HMR_4264  (cytosol)
   Genes: NT5C2 or NT5C3A or NT5C or NT5E or NT5C3B or NT5M

11. (No1)
   9.6117e-07 prot_P49902 [extracellular] + pmet_HMR_4264 [cytosol] → nicotinamide ribonucleoside [cytosol] + Pi [cytosol]
   Genes: NT5C2

12. (reversible) (No1)
   nicotinamide ribonucleoside [cytosol] + Pi [cytosol] + 2.5253e-06 prot_P00491 [extracellular] → H+ [cytosol] + nicotinamide [cytosol] + ribose-1-phosphate [cytosol]
   Genes: PNP

13. (reversible) (No1)
   H+ [cytosol] + nicotinamide [cytosol] + PRPP [cytosol] + 0.036216 prot_P43490 [extracellular] → nicotinamide D-ribonucleotide [cytosol] + PPi [cytosol]
   Genes: NAMPT

14. Nicotinamide-Nucleotide Adenylyltransferase (No1)
   ATP [cytosol] + H+ [cytosol] + nicotinamide D-ribonucleotide [cytosol] + 5.1536e-06 prot_Q9BZQ4 [extracellular] → NAD+ [cytosol] + PPi [cytosol]
   Genes: NMNAT2

15. (No2)
   9.6117e-07 prot_Q9H0P0 [extracellular] + pmet_HMR_4264 [cytosol] → nicotinamide ribonucleoside [cytosol] + Pi [cytosol]
   Genes: NT5C3A

16. (No3)
   2.8607e-07 prot_Q8TCD5 [extracellular] + pmet_HMR_4264 [cytosol] → nicotinamide ribonucleoside [cytosol] + Pi [cytosol]
   Genes: NT5C

17. (No4)
   9.6117e-07 prot_P21589 [extracellular] + pmet_HMR_4264 [cytosol] → nicotinamide ribonucleoside [cytosol] + Pi [cytosol]
   Genes: NT5E

18. (No5)
   9.6117e-07 prot_Q969T7 [extracellular] + pmet_HMR_4264 [cytosol] → nicotinamide ribonucleoside [cytosol] + Pi [cytosol]
   Genes: NT5C3B

19. (No6)
   2.8607e-07 prot_Q9NPB1 [extracellular] + pmet_HMR_4264 [cytosol] → nicotinamide ribonucleoside [cytosol] + Pi [cytosol]
   Genes: NT5M

20. (No1)
   2 H+ [cytosol] + PRPP [cytosol] + quinolinate [cytosol] + 0.0010893 prot_Q15274 [extracellular] → CO2 [cytosol] + nicotinate ribonucleotide [cytosol] + PPi [cytosol]
   Genes: QPRT

21. (arm)
   H2O + nicotinate ribonucleotide → pmet_HMR_4252  (cytosol)
   Genes: NT5C2 or NT5C3A or NT5C or NT5E or NT5C3B or RBAK or NT5M

22. (No1)
   9.6117e-07 prot_P49902 [extracellular] + pmet_HMR_4252 [cytosol] → nicotinate D-ribonucleoside [cytosol] + Pi [cytosol]
   Genes: NT5C2

23. (No1)
   ATP [cytosol] + nicotinate D-ribonucleoside [cytosol] + 0.0001634 prot_Q9NWW6 [extracellular] → ADP [cytosol] + H+ [cytosol] + nicotinate ribonucleotide [cytosol]
   Genes: NMRK1

24. (arm)
   ATP + H+ + nicotinate ribonucleotide → pmet_HMR_4257  (cytosol)
   Genes: NMNAT2 or NMNAT1

25. (No1)
   pmet_HMR_4257 [cytosol] + 5.1536e-06 prot_Q9BZQ4 [extracellular] → deamido-NAD [cytosol] + PPi [cytosol]
   Genes: NMNAT2

26. (arm)
   deamido-NAD + H2O → pmet_HMR_4255  (cytosol)
   Genes: NUDT12 or ENPP1

27. (No1)
   pmet_HMR_4255 [cytosol] + 0.23742 prot_Q9BQG2 [extracellular] → AMP [cytosol] + 2 H+ [cytosol] + nicotinate ribonucleotide [cytosol]
   Genes: NUDT12

28. (reversible) (No1)
   nicotinate ribonucleotide [cytosol] + PPi [cytosol] + 0.0007716 prot_Q6XQN6 [extracellular] → H+ [cytosol] + nicotinate [cytosol] + PRPP [cytosol]
   Genes: NAPRT

29. (No1)
   H+ [cytosol] + nicotinate [cytosol] + PRPP [cytosol] + 0.0011111 prot_Q6XQN6 [extracellular] → nicotinate ribonucleotide [cytosol] + PPi [cytosol]
   Genes: NAPRT

30. (No2)
   4.2735e-07 prot_P22413 [extracellular] + pmet_HMR_4255 [cytosol] → AMP [cytosol] + 2 H+ [cytosol] + nicotinate ribonucleotide [cytosol]
   Genes: ENPP1

31. (No1)
   ATP [cytosol] + deamido-NAD [cytosol] + glutamine [cytosol] + H2O [cytosol] + 9.5785e-05 prot_Q6IA69 [extracellular] → AMP [cytosol] + glutamate [cytosol] + H+ [cytosol] + NAD+ [cytosol] + PPi [cytosol]
   Genes: NADSYN1

32. (No1)
   ATP [cytosol] + deamido-NAD [cytosol] + NH3 [cytosol] + 9.5785e-05 prot_Q6IA69 [extracellular] → AMP [cytosol] + NAD+ [cytosol] + PPi [cytosol]
   Genes: NADSYN1

33. (reversible) (arm)
   deamido-NAD + PPi → pmet_HMR_4257_REV  (cytosol)
   Genes: NMNAT2 or NMNAT1

34. (reversible) (No1)
   5.1536e-06 prot_Q9BZQ4 [extracellular] + pmet_HMR_4257_REV [cytosol] → ATP [cytosol] + H+ [cytosol] + nicotinate ribonucleotide [cytosol]
   Genes: NMNAT2

35. (reversible) (No2)
   5.1536e-06 prot_Q9HAN9 [extracellular] + pmet_HMR_4257_REV [cytosol] → ATP [cytosol] + H+ [cytosol] + nicotinate ribonucleotide [cytosol]
   Genes: NMNAT1

36. (No2)
   pmet_HMR_4257 [cytosol] + 5.1536e-06 prot_Q9HAN9 [extracellular] → deamido-NAD [cytosol] + PPi [cytosol]
   Genes: NMNAT1

37. (No1)
   nicotinate D-ribonucleoside [cytosol] + Pi [cytosol] + 2.5253e-06 prot_P00491 [extracellular] → H+ [cytosol] + nicotinate [cytosol] + ribose-1-phosphate [cytosol]
   Genes: PNP

38. (No2)
   9.6117e-07 prot_Q9H0P0 [extracellular] + pmet_HMR_4252 [cytosol] → nicotinate D-ribonucleoside [cytosol] + Pi [cytosol]
   Genes: NT5C3A

39. (No3)
   2.8607e-07 prot_Q8TCD5 [extracellular] + pmet_HMR_4252 [cytosol] → nicotinate D-ribonucleoside [cytosol] + Pi [cytosol]
   Genes: NT5C

40. (No4)
   9.6117e-07 prot_P21589 [extracellular] + pmet_HMR_4252 [cytosol] → nicotinate D-ribonucleoside [cytosol] + Pi [cytosol]
   Genes: NT5E

41. (No5)
   9.6117e-07 prot_Q969T7 [extracellular] + pmet_HMR_4252 [cytosol] → nicotinate D-ribonucleoside [cytosol] + Pi [cytosol]
   Genes: NT5C3B

42. (No6)
   2.8607e-07 prot_Q9NYW8 [extracellular] + pmet_HMR_4252 [cytosol] → nicotinate D-ribonucleoside [cytosol] + Pi [cytosol]
   Genes: RBAK

43. (No7)
   2.8607e-07 prot_Q9NPB1 [extracellular] + pmet_HMR_4252 [cytosol] → nicotinate D-ribonucleoside [cytosol] + Pi [cytosol]
   Genes: NT5M

44. (arm)
   ATP + H+ + nicotinamide D-ribonucleotide → pmet_HMR_4267  (mitochondria)
   Genes: NMNAT2 or NMNAT1

45. (No1)
   5.1536e-06 prot_Q9BZQ4 [extracellular] + pmet_HMR_4267 [mitochondria] → NAD+ [mitochondria] + PPi [mitochondria]
   Genes: NMNAT2

46. (No2)
   5.1536e-06 prot_Q9HAN9 [extracellular] + pmet_HMR_4267 [mitochondria] → NAD+ [mitochondria] + PPi [mitochondria]
   Genes: NMNAT1

47. (arm)
   ATP + NAD+ → pmet_HMR_4269  (cytosol)
   Genes: NADK or NADK2

48. (No1)
   pmet_HMR_4269 [cytosol] + 0.00010365 prot_O95544 [extracellular] → ADP [cytosol] + H+ [cytosol] + NADP+ [cytosol]
   Genes: NADK

49. (No2)
   pmet_HMR_4269 [cytosol] + 0.00010365 prot_Q4G0N4 [extracellular] → ADP [cytosol] + H+ [cytosol] + NADP+ [cytosol]
   Genes: NADK2

50. (arm)
   H2O + NADP+ → pmet_HMR_4270  (cytosol)
   Genes: ACP1 or PXYLP1 or ACP6 or ACP7

51. (No1)
   1.0767e-06 prot_P24666 [extracellular] + pmet_HMR_4270 [cytosol] → NAD+ [cytosol] + Pi [cytosol]
   Genes: ACP1

52. (No2)
   pmet_HMR_4270 [cytosol] + 6.0386e-06 prot_Q8TE99 [extracellular] → NAD+ [cytosol] + Pi [cytosol]
   Genes: PXYLP1

53. (No3)
   pmet_HMR_4270 [cytosol] + 1.1574e-06 prot_Q9NPH0 [extracellular] → NAD+ [cytosol] + Pi [cytosol]
   Genes: ACP6

54. (No4)
   pmet_HMR_4270 [cytosol] + 1.1574e-06 prot_Q6ZNF0 [extracellular] → NAD+ [cytosol] + Pi [cytosol]
   Genes: ACP7

55. (arm)
   H2O + NAD+ → pmet_HMR_7142  (extracellular)
   Genes: CD38 or BST1

56. (No1)
   pmet_HMR_7142 + 4.7975e-06 prot_P28907 → ADP-ribose + H+ + nicotinamide  (extracellular)
   Genes: CD38

57. (No2)
   pmet_HMR_7142 + 4.7975e-06 prot_Q10588 → ADP-ribose + H+ + nicotinamide  (extracellular)
   Genes: BST1

58. (arm)
   H2O + NAD+ → pmet_HMR_7143  (cytosol)
   Genes: CD38 or BST1

59. (No1)
   4.7975e-06 prot_P28907 [extracellular] + pmet_HMR_7143 [cytosol] → ADP-ribose [cytosol] + H+ [cytosol] + nicotinamide [cytosol]
   Genes: CD38

60. (No2)
   4.7975e-06 prot_Q10588 [extracellular] + pmet_HMR_7143 [cytosol] → ADP-ribose [cytosol] + H+ [cytosol] + nicotinamide [cytosol]
   Genes: BST1

61. (No1)
   [protein]-L-arginine [cytosol] + NAD+ [cytosol] + 1.6614e-07 prot_Q8N6T7 [extracellular] → [protein]-omega-N-(ADP-D-ribosyl)-L-arginine [cytosol] + H+ [cytosol] + nicotinamide [cytosol]
   Genes: SIRT6

62. (No1)
   [protein]-L-arginine [cytosol] + H2O [cytosol] + NAD+ [cytosol] + 1.6614e-07 prot_Q8N6T7 [extracellular] → [protein] [cytosol] + H+ [cytosol] + N(omega)-(ADP-D-ribosyl)-L-arginine [cytosol] + nicotinamide [cytosol]
   Genes: SIRT6

63. (arm)
   H2O + NADP+ → pmet_HMR_7627  (cytosol)
   Genes: CD38 or BST1

64. (No1)
   0.00016797 prot_P28907 [extracellular] + pmet_HMR_7627 [cytosol] → ADP-ribose-2-phosphate [cytosol] + H+ [cytosol] + nicotinamide [cytosol]
   Genes: CD38

65. (No2)
   0.00016797 prot_Q10588 [extracellular] + pmet_HMR_7627 [cytosol] → ADP-ribose-2-phosphate [cytosol] + H+ [cytosol] + nicotinamide [cytosol]
   Genes: BST1

66. (arm)
   H2O + NADP+ → pmet_HMR_8788  (extracellular)
   Genes: CD38 or BST1

67. (No1)
   0.00016797 prot_P28907 + pmet_HMR_8788 → ADP-ribose-2-phosphate + H+ + nicotinamide  (extracellular)
   Genes: CD38

68. (No2)
   0.00016797 prot_Q10588 + pmet_HMR_8788 → ADP-ribose-2-phosphate + H+ + nicotinamide  (extracellular)
   Genes: BST1

69. (No1)
   ATP [nucleus] + H+ [nucleus] + nicotinamide D-ribonucleotide [nucleus] + 5.1536e-06 prot_Q9HAN9 [extracellular] → NAD+ [nucleus] + PPi [nucleus]
   Genes: NMNAT1

70. (arm)
   2 ferricytochrome B5 + NADH → pmet_HMR_3992  (cytosol)
   Genes: CYB5R4 or CYB5R3 or CYB5R1 or CYB5R5

71. (No1)
   pmet_HMR_3992 [cytosol] + 9.2593e-07 prot_Q7L1T6 [extracellular] → 2 ferrocytochrome B5 [cytosol] + H+ [cytosol] + NAD+ [cytosol]
   Genes: CYB5R4

72. (reversible) (arm)
   2 ferrocytochrome B5 + H+ + NAD+ → pmet_HMR_3992_REV  (cytosol)
   Genes: CYB5R4 or CYB5R3 or CYB5R1 or CYB5R5

73. (reversible) (No1)
   9.2593e-07 prot_Q7L1T6 [extracellular] + pmet_HMR_3992_REV [cytosol] → 2 ferricytochrome B5 [cytosol] + NADH [cytosol]
   Genes: CYB5R4

74. (reversible) (No2)
   9.2593e-07 prot_P00387 [extracellular] + pmet_HMR_3992_REV [cytosol] → 2 ferricytochrome B5 [cytosol] + NADH [cytosol]
   Genes: CYB5R3

75. (reversible) (No3)
   9.2593e-07 prot_Q9UHQ9 [extracellular] + pmet_HMR_3992_REV [cytosol] → 2 ferricytochrome B5 [cytosol] + NADH [cytosol]
   Genes: CYB5R1

76. (reversible) (No4)
   9.2593e-07 prot_Q6IPT4 [extracellular] + pmet_HMR_3992_REV [cytosol] → 2 ferricytochrome B5 [cytosol] + NADH [cytosol]
   Genes: CYB5R5

77. (No2)
   pmet_HMR_3992 [cytosol] + 9.2593e-07 prot_P00387 [extracellular] → 2 ferrocytochrome B5 [cytosol] + H+ [cytosol] + NAD+ [cytosol]
   Genes: CYB5R3

78. (No3)
   pmet_HMR_3992 [cytosol] + 9.2593e-07 prot_Q9UHQ9 [extracellular] → 2 ferrocytochrome B5 [cytosol] + H+ [cytosol] + NAD+ [cytosol]
   Genes: CYB5R1

79. (No4)
   pmet_HMR_3992 [cytosol] + 9.2593e-07 prot_Q6IPT4 [extracellular] → 2 ferrocytochrome B5 [cytosol] + H+ [cytosol] + NAD+ [cytosol]
   Genes: CYB5R5

80. (No1)
   ATP [nucleus] + H+ [nucleus] + nicotinate ribonucleotide [nucleus] + 5.1536e-06 prot_Q9HAN9 [extracellular] → deamido-NAD [nucleus] + PPi [nucleus]
   Genes: NMNAT1

81. (No1)
   ATP [nucleus] + deamido-NAD [nucleus] + NH3 [nucleus] + 9.5785e-05 prot_Q6IA69 [extracellular] → AMP [nucleus] + NAD+ [nucleus] + PPi [nucleus]
   Genes: NADSYN1

82. (reversible) (No1)
   deamido-NAD [nucleus] + PPi [nucleus] + 5.1536e-06 prot_Q9HAN9 [extracellular] → ATP [nucleus] + H+ [nucleus] + nicotinate ribonucleotide [nucleus]
   Genes: NMNAT1